Pathway: Microbial metabolism in diverse environments - Cellulomonas sp. ATA003
KEGG pathway cela01120
Organism: Cellulomonas sp. ATA003 (Prokaryotes > Bacteria > Actinomycetota > Cellulomonas)
Derived from the reference map by orthology, which does not show that the pathway is active here.
Only part of this genome's gene assignments is listed here.
Class: Pathway map

## Reactions
Succinate <=> Fumarate. Quinone + Succinate <=> Hydroquinone + Fumarate (R02164, EC 1.3.5.1). Catalysed by succinate dehydrogenase flavoprotein subunit: sdhA (REH70_15105); succinate dehydrogenase cytochrome b subunit: sdhC (REH70_15095).
Acetaldehyde <=> Acetyl-CoA. Acetaldehyde + CoA + NAD+ <=> Acetyl-CoA + NADH + H+ (R00228, EC 1.2.1.10). Catalysed by acetaldehyde dehydrogenase / alcohol dehydrogenase: adhE (REH70_08295).
Succinate <=> Succinyl-CoA. ATP + Succinate + CoA <=> ADP + Orthophosphate + Succinyl-CoA (R00405, EC 6.2.1.5). Catalysed by succinyl-CoA synthetase alpha subunit: sucD (REH70_01975); succinyl-CoA synthetase beta subunit: sucC (REH70_01970).
2-Oxoglutarate <=> L-Glutamate. L-Glutamate + NADP+ + H2O <=> 2-Oxoglutarate + Ammonia + NADPH + H+ (R00248, EC 1.4.1.4). Catalysed by glutamate dehydrogenase (NADP+): gdhA (REH70_00200).
3-Phospho-D-glyceroyl phosphate <=> D-Glyceraldehyde 3-phosphate. D-Glyceraldehyde 3-phosphate + Orthophosphate + NAD+ <=> 3-Phospho-D-glyceroyl phosphate + NADH + H+ (R01061, EC 1.2.1.12, 1.2.1.59). Catalysed by glyceraldehyde 3-phosphate dehydrogenase (phosphorylating): gap (REH70_07870); glyceraldehyde-3-phosphate dehydrogenase (NAD(P)+) (phosphorylating): REH70_07550.
3-Phospho-D-glyceroyl phosphate <=> D-Glyceraldehyde 3-phosphate. D-Glyceraldehyde 3-phosphate + Orthophosphate + NADP+ <=> 3-Phospho-D-glyceroyl phosphate + NADPH + H+ (R01063, EC 1.2.1.59). Catalysed by glyceraldehyde-3-phosphate dehydrogenase (NAD(P)+) (phosphorylating): REH70_07550.
D-Glyceraldehyde 3-phosphate <=> Glycerone phosphate (R01015, EC 5.3.1.1). Catalysed by triosephosphate isomerase (TIM): tpiA (REH70_07880).
D-Glyceraldehyde 3-phosphate + Glycerone phosphate <=> D-Fructose 1,6-bisphosphate. D-Fructose 1,6-bisphosphate <=> Glycerone phosphate + D-Glyceraldehyde 3-phosphate (R01068, EC 4.1.2.13). Catalysed by fructose-bisphosphate aldolase, class II: fbaA (REH70_18105).
D-Erythrose 4-phosphate + Glycerone phosphate <=> Sedoheptulose 1,7-bisphosphate. Sedoheptulose 1,7-bisphosphate <=> Glycerone phosphate + D-Erythrose 4-phosphate (R01829, EC 4.1.2.13). Catalysed by fructose-bisphosphate aldolase, class II: fbaA.
D-Xylulose 5-phosphate <=> D-Ribulose 5-phosphate. D-Ribulose 5-phosphate <=> D-Xylulose 5-phosphate (R01529, EC 5.1.3.1). Catalysed by ribulose-phosphate 3-epimerase: rpe (REH70_10135).
2-Phospho-D-glycerate <=> Phosphoenolpyruvate. 2-Phospho-D-glycerate <=> Phosphoenolpyruvate + H2O (R00658, EC 4.2.1.11). Catalysed by enolase 1/2/3: eno (REH70_15535).
Acetyl phosphate <=> Acetyl-CoA. Acetyl-CoA + Orthophosphate <=> CoA + Acetyl phosphate (R00230, EC 2.3.1.8). Catalysed by phosphate acetyltransferase: pta (REH70_01790).
2-Dehydro-3-deoxy-6-phospho-D-gluconate <=> Pyruvate + D-Glyceraldehyde 3-phosphate. 2-Dehydro-3-deoxy-6-phospho-D-gluconate <=> D-Glyceraldehyde 3-phosphate + Pyruvate (R05605, EC 4.1.2.14). Catalysed by 2-dehydro-3-deoxyphosphogluconate aldolase / (4S)-4-hydroxy-2-oxoglutarate aldolase: eda (REH70_00850).
Nitrite <=> Nitrate. Nitrite + Acceptor + H2O <=> Nitrate + Reduced acceptor (R00798, EC 1.7.99.-). Catalysed by nitrate reductase / nitrite oxidoreductase, beta subunit: narH (REH70_09195); nitrate reductase gamma subunit: narI (REH70_09205).
Nitrate <=> Nitrite. Nitrate + Hydroquinone <=> Nitrite + Quinone + H2O (R09497, EC 1.7.5.1). Catalysed by nitrate reductase / nitrite oxidoreductase, beta subunit: narH; nitrate reductase gamma subunit: narI.
Pyruvate <=> Phosphoenolpyruvate. ATP + Pyruvate <=> ADP + Phosphoenolpyruvate (R00200, EC 2.7.1.40). Catalysed by pyruvate kinase: pyk (REH70_06715).
Pyruvate <=> Acetyl-CoA. Pyruvate + CoA + NAD+ <=> Acetyl-CoA + CO2 + NADH + H+ (R00209, EC 1.2.1.104). Catalysed by dihydrolipoyl dehydrogenase: lpdA (REH70_11575).
Pyruvate <=> Acetyl-CoA. Acetyl-CoA + Formate <=> CoA + Pyruvate (R00212, EC 2.3.1.54). Catalysed by formate C-acetyltransferase: pflB (REH70_08415).
2-Oxoglutarate <=> Succinyl-CoA. 2-Oxoglutarate + CoA + NAD+ <=> Succinyl-CoA + CO2 + NADH + H+ (R08549, EC 1.2.1.105). Catalysed by dihydrolipoyl dehydrogenase: lpdA.
L-Glutamate <=> L-Glutamyl-tRNA(Glu). tRNA(Glu) + L-Glutamate + ATP <=> L-Glutamyl-tRNA(Glu) + Diphosphate + AMP (R05578, EC 6.1.1.17). Catalysed by glutamyl-tRNA synthetase: gltX (REH70_12860).
3-Phospho-D-glycerate <=> 3-Phosphonooxypyruvate. 3-Phospho-D-glycerate + NAD+ <=> 3-Phosphonooxypyruvate + NADH + H+ (R01513, EC 1.1.1.95). Catalysed by D-3-phosphoglycerate dehydrogenase / 2-oxoglutarate reductase: serA (REH70_14185).
L-Serine <=> O-Acetyl-L-serine. L-Serine + Acetyl-CoA <=> O-Acetyl-L-serine + CoA (R00586, EC 2.3.1.30). Catalysed by serine O-acetyltransferase: epsC (REH70_05965).
Hydrogen sulfide + O-Acetyl-L-serine <=> Acetate + L-Cysteine. O-Acetyl-L-serine + Hydrogen sulfide <=> L-Cysteine + Acetate (R00897, EC 2.5.1.47). Catalysed by cysteine synthase: cysK (REH70_05970).
L-Aspartate 4-semialdehyde <=> (2S,4S)-4-Hydroxy-2,3,4,5-tetrahydrodipicolinate. L-Aspartate 4-semialdehyde + Pyruvate <=> (2S,4S)-4-Hydroxy-2,3,4,5-tetrahydrodipicolinate + H2O (R10147, EC 4.3.3.7). Catalysed by 4-hydroxy-tetrahydrodipicolinate synthase: dapA (REH70_14380).
Ethanol <=> Acetaldehyde. Ethanol + NAD+ <=> Acetaldehyde + NADH + H+ (R00754, EC 1.1.1.1). Catalysed by acetaldehyde dehydrogenase / alcohol dehydrogenase: adhE.
D-Fructose 1-phosphate <=> Glycerone phosphate. D-Fructose 1-phosphate <=> Glycerone phosphate + D-Glyceraldehyde (R02568, EC 4.1.2.13). Catalysed by fructose-bisphosphate aldolase, class II: fbaA.
beta-D-Glucose <=> beta-D-Glucose 6-phosphate. Polyphosphate + beta-D-Glucose <=> Polyphosphate + beta-D-Glucose 6-phosphate (R02187, EC 2.7.1.63). Catalysed by polyphosphate glucokinase: REH70_01615.
alpha-D-Glucose <=> alpha-D-Glucose 6-phosphate. Polyphosphate + alpha-D-Glucose <=> Polyphosphate + alpha-D-Glucose 6-phosphate (R02189, EC 2.7.1.63). Catalysed by polyphosphate glucokinase: REH70_01615.
Butanal <=> Butanoyl-CoA. Butanal + CoA + NAD+ <=> Butanoyl-CoA + NADH + H+ (R01172, EC 1.2.1.10). Catalysed by acetaldehyde dehydrogenase / alcohol dehydrogenase: adhE.
2-Deoxy-5-keto-D-gluconic acid <=> 2-Deoxy-5-keto-D-gluconic acid 6-phosphate. 2-Deoxy-5-keto-D-gluconic acid + ATP <=> 2-Deoxy-5-keto-D-gluconic acid 6-phosphate + ADP (R05661, EC 2.7.1.92). Catalysed by 5-dehydro-2-deoxygluconokinase: iolC (REH70_05265).
L-Rhamnose <=> L-Rhamnulose (R02437, EC 5.3.1.14). Catalysed by L-rhamnose isomerase / sugar isomerase: rhaI (REH70_08920).
2,3,4,5-Tetrahydrodipicolinate <=> (2S,4S)-4-Hydroxy-2,3,4,5-tetrahydrodipicolinate. 2,3,4,5-Tetrahydrodipicolinate + NAD+ + H2O <=> (2S,4S)-4-Hydroxy-2,3,4,5-tetrahydrodipicolinate + NADH + H+ (R04198, EC 1.17.1.8). Catalysed by 4-hydroxy-tetrahydrodipicolinate reductase: dapB (REH70_14425).
2,3,4,5-Tetrahydrodipicolinate <=> (2S,4S)-4-Hydroxy-2,3,4,5-tetrahydrodipicolinate. 2,3,4,5-Tetrahydrodipicolinate + NADP+ + H2O <=> (2S,4S)-4-Hydroxy-2,3,4,5-tetrahydrodipicolinate + NADPH + H+ (R04199, EC 1.17.1.8). Catalysed by 4-hydroxy-tetrahydrodipicolinate reductase: dapB.
2,3,4,5-Tetrahydrodipicolinate <=> N-Succinyl-2-L-amino-6-oxoheptanedioate. Succinyl-CoA + 2,3,4,5-Tetrahydrodipicolinate + H2O <=> CoA + N-Succinyl-2-L-amino-6-oxoheptanedioate (R04365, EC 2.3.1.117). Catalysed by 2,3,4,5-tetrahydropyridine-2,6-dicarboxylate N-succinyltransferase: dapD (REH70_15185).
trans-3-Chloro-2-propene-1-ol <=> trans-3-Chloroallyl aldehyde. trans-3-Chloro-2-propene-1-ol + NAD+ <=> trans-3-Chloroallyl aldehyde + NADH + H+ (R05233, EC 1.1.1.1). Catalysed by acetaldehyde dehydrogenase / alcohol dehydrogenase: adhE.
cis-3-Chloro-2-propene-1-ol <=> cis-3-Chloroallyl aldehyde. cis-3-Chloro-2-propene-1-ol + NAD+ <=> cis-3-Chloroallyl aldehyde + NADH + H+ (R05234, EC 1.1.1.1). Catalysed by acetaldehyde dehydrogenase / alcohol dehydrogenase: adhE.
1-Hydroxymethylnaphthalene <=> 1-Naphthaldehyde. 1-Hydroxymethylnaphthalene + NAD+ <=> 1-Naphthaldehyde + NADH + H+ (R06917, EC 1.1.1.1). Catalysed by acetaldehyde dehydrogenase / alcohol dehydrogenase: adhE.
(2-Naphthyl)methanol <=> 2-Naphthaldehyde. (2-Naphthyl)methanol + NAD+ <=> 2-Naphthaldehyde + NADH + H+ (R06927, EC 1.1.1.1). Catalysed by acetaldehyde dehydrogenase / alcohol dehydrogenase: adhE.
